Pentose phosphate pathway in an organism or community that the file does not name
Subsystem of Clostridium_sp__L2-50_fna_assembly_RAST_fbamodel_SEED_model (hzauzqy/Exogenous-Nutrients), a genome-scale metabolic model of an organism or community that the file does not name. It holds 5 reactions and 6 genes.
The model file names no subsystems; reactions are grouped by the subsystem or pathway that their identifiers have in BiGG, VMH, KEGG or MetaCyc, so a group may be only a fragment of its pathway.

1. sedoheptulose 7 phosphate D glyceraldehyde 3 phosphate glyceronetransferase (rxn01333_c0), EC 2.2.1.2
   Glyceraldehyde3-phosphate + Sedoheptulose7-phosphate ⇌ D-fructose-6-phosphate + D-Erythrose4-phosphate  (cytosol_0)
   Genes: COBRAProtein57

2. Sedoheptulose 7 phosphate D glyceraldehyde 3 phosphate glycolaldehyde transferase (rxn01200_c0), EC 2.2.1.1
   Glyceraldehyde3-phosphate + Sedoheptulose7-phosphate ⇌ ribose-5-phosphate + D-Xylulose5-phosphate  (cytosol_0)
   Genes: COBRAProtein85 or COBRAProtein84

3. D ribose 5 phosphate aldose ketose isomerase (rxn00777_c0), EC 5.3.1.6
   ribose-5-phosphate ⇌ D-Ribulose5-phosphate  (cytosol_0)
   Genes: COBRAProtein37

4. D-Ribulose-5-phosphate 3-epimerase (rxn01116_c0), EC 5.1.3.1
   D-Ribulose5-phosphate ⇌ D-Xylulose5-phosphate  (cytosol_0)
   Genes: COBRAProtein46

5. ATP D ribose 5 phosphate diphosphotransferase (rxn00770_c0), EC 2.7.6.1
   ATP + ribose-5-phosphate ⇌ H+ + PRPP + AMP  (cytosol_0)
   Genes: COBRAProtein71